UTP and CTP de novo biosynthesis in an organism or community that the file does not name
Subsystem of sf301 (PaulineGHG/aucomana), a genome-scale metabolic model of an organism or community that the file does not name. It holds 3 reactions and 4 genes.

- ATP + UMP → ADP + UDP in the cytosol. uridylate kinase, encoded by (SF0906) or (SF0161).
- UDP + ATP → ADP + UTP in the cytosol. nucleoside diphosphate kinase, encoded by SF2564.
- ATP + L-glutamine + UTP + H2O → 2 H+ + ADP + phosphate + CTP + L-glutamate in the cytosol. CTP synthetase, encoded by SF2795.